blankName (saracardoso/Metabolic_Models): Beta oxidation of di-unsaturated fatty acids (n-6) (peroxisomal)
Organism: Homo sapiens
19 reactions and 11 genes.

1. MAR03301, EC 1.3.3.6
   linoleoyl-CoA + O2 → H2O2 + trans,cis,cis-2,9,12-octadecatrienoyl-CoA  (peroxisome)
   Genes: ACOX3 or ACOX1
   Evidence: PMID 8973539, 10407780, 11356167 Closed in the default model.

2. MAR03302, EC 4.2.1.17
   H2O + trans,cis,cis-2,9,12-octadecatrienoyl-CoA → (3S)-3-hydroxylinoleoyl-CoA  (peroxisome)
   Genes: HADHA and EHHADH and ECI1 and ECI2
   Evidence: PMID 9920399, 10407780, 7923814, 9568246

3. MAR03304, EC 1.1.1.35, 1.1.1.211
   (3S)-3-hydroxylinoleoyl-CoA + NAD+ → 3-oxolinoleoyl-CoA + H+ + NADH  (peroxisome)
   Genes: ACAA1 and EHHADH and HSD17B4
   Evidence: PMID 7846063

4. MAR03305, EC 2.3.1.16
   3-oxolinoleoyl-CoA + CoA → acetyl-CoA + cis,cis-palmito-7,10-dienoyl-CoA  (peroxisome)
   Genes: ACAA1 and MYO5B
   Evidence: PMID 10407780, 9920399, 7923814, 9568246

5. MAR03306, EC 1.3.3.6
   cis,cis-palmito-7,10-dienoyl-CoA + O2 → H2O2 + trans,cis,cis-2,7,10-hexadecatrienoyl-CoA  (peroxisome)
   Genes: ACOX3 or ACOX1
   Evidence: PMID 8973539, 10407780, 11356167 Closed in the default model.

6. MAR03307, EC 4.2.1.17
   H2O + trans,cis,cis-2,7,10-hexadecatrienoyl-CoA → (3S)-3-hydroxy-cis,cis-palmito-7,10-dienoyl-CoA  (peroxisome)
   Genes: HADHA and EHHADH and ECI1 and ECI2
   Evidence: PMID 9920399, 9568246, 7923814, 10407780, 7775433, 10407780

7. MAR03309, EC 1.1.1.35, 1.1.1.211
   (3S)-3-hydroxy-cis,cis-palmito-7,10-dienoyl-CoA + NAD+ → 3-oxo-cis,cis-7,10-hexadecadienoyl-CoA + H+ + NADH  (peroxisome)
   Genes: ACAA1 and EHHADH and HSD17B4
   Evidence: PMID 10407780, 7775433

8. MAR03310, EC 2.3.1.16
   3-oxo-cis,cis-7,10-hexadecadienoyl-CoA + CoA → acetyl-CoA + cis,cis-myristo-5,8-dienoyl-CoA  (peroxisome)
   Genes: ACAA1 and MYO5B
   Evidence: PMID 10407780, 9568246, 7923814, 9920399, 7775433, 10407780

9. MAR03311, EC 1.3.3.6
   cis,cis-myristo-5,8-dienoyl-CoA + O2 → H2O2 + trans-2-cis,cis-5,8-tetradecatrienoyl-CoA  (peroxisome)
   Genes: ACOX3 or ACOX1
   Evidence: PMID 8973539, 10407780, 11356167

10. MAR03312, EC 4.2.1.17
   H2O + trans-2-cis,cis-5,8-tetradecatrienoyl-CoA → 3(S)-hydroxy-(5Z,8Z)-tetradecadienoyl-CoA  (peroxisome)
   Genes: HADHA and EHHADH and ECI1 and ECI2
   Evidence: PMID 9920399, 10407780, 7923814, 9568246

11. MAR03314, EC 1.1.1.35, 1.1.1.211
   3(S)-hydroxy-(5Z,8Z)-tetradecadienoyl-CoA + NAD+ → 3-oxo-cis,cis-5,8-tetradecadienoyl-CoA + H+ + NADH  (peroxisome)
   Genes: ACAA1 and EHHADH and HSD17B4
   Evidence: PMID 11451959

12. MAR03315, EC 2.3.1.16
   3-oxo-cis,cis-5,8-tetradecadienoyl-CoA + CoA → acetyl-CoA + cis,cis-3,6-dodecadienoyl-CoA  (peroxisome)
   Genes: ACAA1 and MYO5B
   Evidence: PMID 10407780, 9920399, 7923814, 9568246

13. MAR03316, EC 5.3.3.8
   cis,cis-3,6-dodecadienoyl-CoA → trans,cis-lauro-2,6-dienoyl-CoA  (peroxisome)
   Genes: HADHA and EHHADH and ECI1 and ECI2
   Evidence: PMID 10407780

14. MAR03317, EC 4.2.1.17
   H2O + trans,cis-lauro-2,6-dienoyl-CoA → (3S)-3-hydroxydodec-cis-6-enoyl-CoA  (peroxisome)
   Genes: HADHA and EHHADH and ECI1 and ECI2
   Evidence: PMID 9920399, 10407780, 7923814, 9568246

15. MAR03319, EC 1.1.1.35, 1.1.1.211
   (3S)-3-hydroxydodec-cis-6-enoyl-CoA + NAD+ → 3-oxolaur-6-cis-enoyl-CoA + H+ + NADH  (peroxisome)
   Genes: ACAA1 and EHHADH and HSD17B4

16. MAR03320, EC 2.3.1.16
   3-oxolaur-6-cis-enoyl-CoA + CoA → 4-cis-decenoyl-CoA + acetyl-CoA  (peroxisome)
   Genes: ACAA1 and MYO5B
   Evidence: PMID 7923814, 9920399, 10407780, 9568246

17. MAR03321, EC 1.3.3.6
   4-cis-decenoyl-CoA → 2-trans-4-cis-decadienoyl-CoA + 2 H+  (peroxisome)
   Genes: ACOX3 or ACOX1
   Evidence: PMID 8973539, 10407780, 11356167 Closed in the default model.

18. MAR03322, EC 1.3.1.34
   2-trans-4-cis-decadienoyl-CoA + H+ + NADH → NAD+ + trans-3-decenoyl-CoA  (peroxisome)
   Genes: DECR1 or DECR2
   Evidence: PMID 7775433, 11356164

19. MAR03323, EC 5.3.3.8
   (2E)-decenoyl-CoA ⇌ trans-3-decenoyl-CoA  (peroxisome)
   Genes: HADHA and EHHADH and ECI1 and ECI2